modelSCE_PHO (edkerk/pcSecYeastSpecies): Reactions with no subsystem (part 2 of 121)
Organism: Saccharomyces cerevisiae S288C
21266 reactions and 874 genes.

248. hydrogen peroxide reductase (thioredoxin)
   hydrogen peroxide + TRX1 => 2 H2O + TRX1 disulphide  (cytoplasm)
   Genes: TSA2 [YDR453C] and TRX1 [YLR043C]

249. thioredoxin reductase (NADPH)
   H+ + NADPH + TRX1 disulphide => NADP(+) + TRX1  (cytoplasm)
   Genes: TRR1 [YDR353W] and TRX1 [YLR043C]

250. NADPH2:quinone oxidoreductase
   NADP(+) + 2 1,4-benzosemiquinone => H+ + NADPH + 2 quinone  (cytoplasm)
   Genes: ZTA1 [YBR046C]

251. NADPH2:quinone oxidoreductase
   H+ + NADPH + 2 quinone => NADP(+) + 2 1,4-benzosemiquinone  (cytoplasm)
   Genes: ZTA1 [YBR046C]

252. Benzil reductase ((S)-benzoin forming) IRC24 (EC 1.1.1.320) (Increased recombination centers protein 24)
   NADP(+) + (S)-benzoin => H+ + NADPH + benzil  (cytoplasm)
   Genes: IRC24 [YIR036C]

253. Benzil reductase ((S)-benzoin forming) IRC24 (EC 1.1.1.320) (Increased recombination centers protein 24)
   H+ + NADPH + benzil => NADP(+) + (S)-benzoin  (cytoplasm)
   Genes: IRC24 [YIR036C]

254. 4-Aminobutyraldehyde:NAD+ oxidoreductase
   H2O + NADP(+) + 4-aminobutanal => 2 H+ + NADPH + gamma-aminobutyrate  (cytoplasm)
   Genes: HFD1 [YMR110C]

255. 4-Aminobutyraldehyde:NAD+ oxidoreductase
   2 H+ + NADPH + gamma-aminobutyrate => H2O + NADP(+) + 4-aminobutanal  (cytoplasm)
   Genes: HFD1 [YMR110C]

256. 4-aminobutanal:NAD+ 1-oxidoreductase; 4-aminobutyraldehyde:NAD+ oxidoreductase
   NAD + H2O + 4-aminobutanal => 2 H+ + NADH + gamma-aminobutyrate  (cytoplasm)
   Genes: HFD1 [YMR110C]

257. Pyridoxine:NADP+ 4-oxidoreductase
   NADP(+) + pyridoxine => H+ + NADPH + pyridoxal  (cytoplasm)
   Genes: YPR127W

258. pyridoxal oxidase
   2 H2O + ammonium + 0.5 oxygen + pyridoxal => 2 hydrogen peroxide + pyridoxamine  (cytoplasm)
   Genes: PDX3 [YBR035C]

259. pyridoxamine kinase
   ATP + pyridoxamine => H+ + ADP + pyridoxamine 5'-phosphate  (cytoplasm)

260. pyridoxamine 5'-phosphate oxidase
   H2O + oxygen + pyridoxamine 5'-phosphate => ammonium + hydrogen peroxide + pyridoxal 5'-phosphate  (cytoplasm)
   Genes: PDX3 [YBR035C]

261. pyridoxine 5'-phosphate oxidase
   hydrogen peroxide + pyridoxal 5'-phosphate => oxygen + pyridoxine 5'-phosphate  (cytoplasm)
   Genes: PDX3 [YBR035C]

262. pyridoxine 5'-phosphate oxidase
   oxygen + pyridoxine 5'-phosphate => hydrogen peroxide + pyridoxal 5'-phosphate  (cytoplasm)
   Genes: PDX3 [YBR035C]

263. D-ribose 5-phosphate,D-glyceraldehyde 3-phosphate pyridoxal 5-phosphate-lyase (glutamine-hydrolyzing)
   H+ + 3 H2O + phosphate + L-glutamate + pyridoxal 5'-phosphate => L-glutamine + glyceraldehyde 3-phosphate + aldehydo-D-ribose 5-phosphate  (cytoplasm)
   Genes: SNO3 [YFL060C] Closed in the default model.

264. glyceraldehyde-3-phosphate dehydrogenase
   NAD + phosphate + glyceraldehyde 3-phosphate => H+ + NADH + 1,3-bisphospho-D-glycerate  (cytoplasm)
   Genes: TDH3 [YGR192C]

265. diphosphoglyceromutase
   1,3-bisphospho-D-glycerate => H+ + 2,3-bisphospho-D-glyceric acid  (cytoplasm)
   Genes: GPM1 [YKL152C]

266. diphosphoglyceromutase
   H+ + 2,3-bisphospho-D-glyceric acid => 1,3-bisphospho-D-glycerate  (cytoplasm)
   Genes: GPM1 [YKL152C]

267. glyceraldehyde-3-phosphate dehydrogenase
   H+ + NADH + 1,3-bisphospho-D-glycerate => NAD + phosphate + glyceraldehyde 3-phosphate  (cytoplasm)
   Genes: TDH3 [YGR192C]

268. glyceraldehyde-3-phosphate dehydrogenase
   NAD + phosphate + glyceraldehyde 3-phosphate => H+ + NADH + 1,3-bisphospho-D-glycerate  (cytoplasm)
   Genes: TDH1 [YJL052W]

269. glyceraldehyde-3-phosphate dehydrogenase
   H+ + NADH + 1,3-bisphospho-D-glycerate => NAD + phosphate + glyceraldehyde 3-phosphate  (cytoplasm)
   Genes: TDH1 [YJL052W]

270. glyceraldehyde-3-phosphate dehydrogenase
   NAD + phosphate + glyceraldehyde 3-phosphate => H+ + NADH + 1,3-bisphospho-D-glycerate  (cytoplasm)
   Genes: TDH2 [YJR009C]

271. glyceraldehyde-3-phosphate dehydrogenase
   H+ + NADH + 1,3-bisphospho-D-glycerate => NAD + phosphate + glyceraldehyde 3-phosphate  (cytoplasm)
   Genes: TDH2 [YJR009C]

272. transaldolase
   glyceraldehyde 3-phosphate + sedoheptulose 7-phosphate => D-erythrose 4-phosphate + D-fructose 6-phosphate  (cytoplasm)
   Genes: NQM1 [YGR043C]

273. 3-deoxy-D-arabino-heptulosonate 7-phosphate synthetase
   H2O + D-erythrose 4-phosphate + phosphoenolpyruvate => phosphate + 7-phospho-2-dehydro-3-deoxy-D-arabino-heptonic acid  (cytoplasm)
   Genes: ARO4 [YBR249C]

274. 3-dehydroquinate synthase
   7-phospho-2-dehydro-3-deoxy-D-arabino-heptonic acid => phosphate + 3-dehydroquinate  (cytoplasm)
   Genes: ARO1 [YDR127W]

275. 3-dehydroquinate dehydratase
   3-dehydroquinate => H2O + 3-dehydroshikimate  (cytoplasm)
   Genes: ARO1 [YDR127W]

276. shikimate dehydrogenase
   H+ + NADPH + 3-dehydroshikimate => NADP(+) + shikimate  (cytoplasm)
   Genes: ARO1 [YDR127W]

277. Xylitol:NADP+ 4-oxidoreductase (L-xylulose-forming)
   H+ + NADPH + L-xylulose <=> NADP(+) + xylitol  (cytoplasm)

278. 3-Oxopropanoate:NADP+ oxidoreductase (decarboxylating, CoA-acetylating)
   NADP(+) + coenzyme A + 3-oxopropanoate => NADPH + acetyl-CoA + carbon dioxide  (cytoplasm)

279. alcohol acetyltransferase (isoamyl alcohol)
   acetyl-CoA + isoamylol => coenzyme A + isoamyl acetate  (cytoplasm)
   Genes: ATF1 [YOR377W]

280. alcohol acetyltransferase (isobutyl alcohol)
   acetyl-CoA + isobutanol => coenzyme A + isobutyl acetate  (cytoplasm)
   Genes: ATF2 [YGR177C]

281. isobutyl acetate-hydrolyzing esterase
   H2O + isobutyl acetate => H+ + acetate + isobutanol  (cytoplasm)
   Genes: IAH1 [YOR126C]

282. alcohol acetyltransferase (isobutyl alcohol)
   acetyl-CoA + isobutanol => coenzyme A + isobutyl acetate  (cytoplasm)
   Genes: ATF1 [YOR377W]

283. alcohol acetyltransferase (phenylethanol alcohol)
   acetyl-CoA + 2-phenylethanol => coenzyme A + phenethyl acetate  (cytoplasm)
   Genes: ATF2 [YGR177C]

284. alcohol acetyltransferase (phenylethanol alcohol)
   acetyl-CoA + 2-phenylethanol => coenzyme A + phenethyl acetate  (cytoplasm)
   Genes: ATF1 [YOR377W]

285. carnitine O-acetyltransferase
   acetyl-CoA + (R)-carnitine => coenzyme A + O-acetylcarnitine  (cytoplasm)
   Genes: YAT1 [YAR035W]

286. carnitine O-acetyltransferase
   acetyl-CoA + (R)-carnitine => coenzyme A + O-acetylcarnitine  (cytoplasm)
   Genes: YAT2 [YER024W]

287. homoserine O-trans-acetylase
   acetyl-CoA + L-homoserine => coenzyme A + O-acetyl-L-homoserine  (cytoplasm)
   Genes: MET2 [YNL277W]

288. O-acetylhomoserine (thiol)-lyase
   O-acetyl-L-homoserine + methanethiol => H+ + L-methionine + acetate  (cytoplasm)
   Genes: MET17 [YLR303W]

289. O-acetylhomoserine (thiol)-lyase
   O-acetyl-L-homoserine + hydrogen sulfide => H+ + L-homocysteine + acetate  (cytoplasm)
   Genes: MET17 [YLR303W]

290. O4-succinyl-L-homoserine:hydrogen sulfide S-(3-amino-3-carboxypropyl)transferase; O-succinyl-L-homoserine succinate-lyase (adding hydrogen sulfide)
   L-homocysteine + succinate => hydrogen sulfide + O-succinyl-L-homoserine  (cytoplasm)
   Genes: STR2 [YJR130C]

291. cysteine synthase
   hydrogen sulfide + O-acetyl-L-serine => H+ + acetate + L-cysteine  (cytoplasm)
   Genes: MET17 [YLR303W]

292. cysteinyl-tRNA synthetase
   ATP + L-cysteine + tRNA(Cys) => AMP + diphosphate + Cys-tRNA(Cys)  (cytoplasm)
   Genes: CRS1 [YNL247W]

293. r_Q0085_peptide_translation
   1042 H2O + 521 ATP + 521 GTP + 15 Ala-tRNA(Ala) + 4 Arg-tRNA(Arg) + 14 Asn-tRNA(Asn) + 4 Asp-tRNA(Asp) + Cys-tRNA(Cys) + 5 Gln-tRNA(Gln) + 4 Glu-tRNA(Glu) + 17 Gly-tRNA(Gly) + 4 His-tRNA(His) + 34 Ile-tRNA(Ile) + 46 Leu-tRNA(Leu) + 5 Lys-tRNA(Lys) + 12 Met-tRNA(Met) + 22 Phe-tRNA(Phe) + 8 Pro-tRNA(Pro) + 18 Ser-tRNA(Ser) + 18 Thr-tRNA(Thr) + 5 Trp-tRNA(Trp) + 11 Tyr-tRNA(Tyr) + 13 Val-tRNA(Val) => 1042 H+ + 1042 phosphate + 521 ADP + 521 GDP + 15 tRNA(Ala) + 4 tRNA(Arg) + 14 tRNA(Asn) + 4 tRNA(Asp) + tRNA(Cys) + 5 tRNA(Gln) + 4 tRNA(Glu) + 17 tRNA(Gly) + 4 tRNA(His) + 34 tRNA(Ile) + 46 tRNA(Leu) + 5 tRNA(Lys) + 12 tRNA(Met) + 22 tRNA(Phe) + 8 tRNA(Pro) + 18 tRNA(Ser) + 18 tRNA(Thr) + 5 tRNA(Trp) + 11 tRNA(Tyr) + 13 tRNA(Val) + Q0085_peptide  (cytoplasm)

294. arginyl-tRNA synthetase
   ATP + L-arginine + tRNA(Arg) => AMP + diphosphate + Arg-tRNA(Arg)  (cytoplasm)
   Genes: YDR341C

295. L-arginyl-tRNA(Arg):protein arginyltransferase
   Arg-tRNA(Arg) + Protein => H+ + tRNA(Arg) + L-Arginyl-protein  (cytoplasm)
   Genes: ATE1 [YGL017W]

296. L-arginyl-tRNA(Arg):protein arginyltransferase
   H+ + tRNA(Arg) + L-Arginyl-protein => Arg-tRNA(Arg) + Protein  (cytoplasm)
   Genes: ATE1 [YGL017W]

297. r_Q0080_peptide_translation
   198 H2O + 99 ATP + 99 GTP + 2 Arg-tRNA(Arg) + Asn-tRNA(Asn) + 3 Gln-tRNA(Gln) + Gly-tRNA(Gly) + 4 Ile-tRNA(Ile) + 12 Leu-tRNA(Leu) + Lys-tRNA(Lys) + 5 Met-tRNA(Met) + 7 Phe-tRNA(Phe) + 3 Pro-tRNA(Pro) + 3 Ser-tRNA(Ser) + 2 Thr-tRNA(Thr) + 3 Tyr-tRNA(Tyr) + 2 Val-tRNA(Val) => 198 H+ + 198 phosphate + 99 ADP + 99 GDP + 2 tRNA(Arg) + tRNA(Asn) + 3 tRNA(Gln) + tRNA(Gly) + 4 tRNA(Ile) + 12 tRNA(Leu) + tRNA(Lys) + 5 tRNA(Met) + 7 tRNA(Phe) + 3 tRNA(Pro) + 3 tRNA(Ser) + 2 tRNA(Thr) + 3 tRNA(Tyr) + 2 tRNA(Val) + Q0080_peptide  (cytoplasm)

298. Asparaginyl-tRNA synthetase
   ATP + L-asparagine + tRNA(Asn) => AMP + diphosphate + Asn-tRNA(Asn)  (cytoplasm)
   Genes: DED81 [YHR019C]

299. r_Q0105_peptide_translation
   1546 H2O + 773 ATP + 773 GTP + 22 Ala-tRNA(Ala) + 11 Arg-tRNA(Arg) + 20 Asn-tRNA(Asn) + 8 Asp-tRNA(Asp) + 4 Cys-tRNA(Cys) + 6 Gln-tRNA(Gln) + 5 Glu-tRNA(Glu) + 25 Gly-tRNA(Gly) + 13 His-tRNA(His) + 40 Ile-tRNA(Ile) + 43 Leu-tRNA(Leu) + 7 Lys-tRNA(Lys) + 18 Met-tRNA(Met) + 36 Phe-tRNA(Phe) + 19 Pro-tRNA(Pro) + 28 Ser-tRNA(Ser) + 16 Thr-tRNA(Thr) + 7 Trp-tRNA(Trp) + 21 Tyr-tRNA(Tyr) + 37 Val-tRNA(Val) => 1546 H+ + 1546 phosphate + 773 ADP + 773 GDP + 22 tRNA(Ala) + 11 tRNA(Arg) + 20 tRNA(Asn) + 8 tRNA(Asp) + 4 tRNA(Cys) + 6 tRNA(Gln) + 5 tRNA(Glu) + 25 tRNA(Gly) + 13 tRNA(His) + 40 tRNA(Ile) + 43 tRNA(Leu) + 7 tRNA(Lys) + 18 tRNA(Met) + 36 tRNA(Phe) + 19 tRNA(Pro) + 28 tRNA(Ser) + 16 tRNA(Thr) + 7 tRNA(Trp) + 21 tRNA(Tyr) + 37 tRNA(Val) + Q0105_peptide  (cytoplasm)

300. Aspartyl-tRNA synthetase
   ATP + L-aspartate + tRNA(Asp) => AMP + diphosphate + Asp-tRNA(Asp)  (cytoplasm)
   Genes: DPS1 [YLL018C]

301. r_Q0130_peptide_translation
   310 H2O + 155 ATP + 155 GTP + 10 Ala-tRNA(Ala) + Arg-tRNA(Arg) + 2 Asn-tRNA(Asn) + Asp-tRNA(Asp) + Cys-tRNA(Cys) + Gln-tRNA(Gln) + Glu-tRNA(Glu) + 10 Gly-tRNA(Gly) + 9 Ile-tRNA(Ile) + 12 Leu-tRNA(Leu) + 2 Lys-tRNA(Lys) + 4 Met-tRNA(Met) + 6 Phe-tRNA(Phe) + 2 Pro-tRNA(Pro) + 5 Ser-tRNA(Ser) + 3 Thr-tRNA(Thr) + Tyr-tRNA(Tyr) + 6 Val-tRNA(Val) => 310 H+ + 310 phosphate + 155 ADP + 155 GDP + 10 tRNA(Ala) + tRNA(Arg) + 2 tRNA(Asn) + tRNA(Asp) + tRNA(Cys) + tRNA(Gln) + tRNA(Glu) + 10 tRNA(Gly) + 9 tRNA(Ile) + 12 tRNA(Leu) + 2 tRNA(Lys) + 4 tRNA(Met) + 6 tRNA(Phe) + 2 tRNA(Pro) + 5 tRNA(Ser) + 3 tRNA(Thr) + tRNA(Tyr) + 6 tRNA(Val) + Q0130_peptide  (cytoplasm)

302. glutaminyl-tRNA synthetase
   L-glutamine + ATP + tRNA(Gln) => AMP + diphosphate + Gln-tRNA(Gln)  (cytoplasm)
   Genes: GLN4 [YOR168W]

303. r_Q0250_peptide_translation
   1010 H2O + 505 ATP + 505 GTP + 15 Ala-tRNA(Ala) + 5 Arg-tRNA(Arg) + 8 Asn-tRNA(Asn) + 14 Asp-tRNA(Asp) + 4 Cys-tRNA(Cys) + 9 Gln-tRNA(Gln) + 16 Glu-tRNA(Glu) + 12 Gly-tRNA(Gly) + 5 His-tRNA(His) + 26 Ile-tRNA(Ile) + 29 Leu-tRNA(Leu) + 8 Lys-tRNA(Lys) + 9 Met-tRNA(Met) + 12 Phe-tRNA(Phe) + 13 Pro-tRNA(Pro) + 13 Ser-tRNA(Ser) + 16 Thr-tRNA(Thr) + 5 Trp-tRNA(Trp) + 14 Tyr-tRNA(Tyr) + 19 Val-tRNA(Val) => 1010 H+ + 1010 phosphate + 505 ADP + 505 GDP + 15 tRNA(Ala) + 5 tRNA(Arg) + 8 tRNA(Asn) + 14 tRNA(Asp) + 4 tRNA(Cys) + 9 tRNA(Gln) + 16 tRNA(Glu) + 12 tRNA(Gly) + 5 tRNA(His) + 26 tRNA(Ile) + 29 tRNA(Leu) + 8 tRNA(Lys) + 9 tRNA(Met) + 12 tRNA(Phe) + 13 tRNA(Pro) + 13 tRNA(Ser) + 16 tRNA(Thr) + 5 tRNA(Trp) + 14 tRNA(Tyr) + 19 tRNA(Val) + Q0250_peptide  (cytoplasm)

304. glutamyl-tRNA synthetase
   L-glutamate + ATP + tRNA(Glu) => AMP + diphosphate + Glu-tRNA(Glu)  (cytoplasm)
   Genes: GUS1 [YGL245W]

305. r_Q0275_peptide_translation
   1082 H2O + 541 ATP + 541 GTP + 22 Ala-tRNA(Ala) + 7 Arg-tRNA(Arg) + 9 Asn-tRNA(Asn) + 5 Asp-tRNA(Asp) + 2 Cys-tRNA(Cys) + 4 Gln-tRNA(Gln) + 7 Glu-tRNA(Glu) + 19 Gly-tRNA(Gly) + 15 His-tRNA(His) + 18 Ile-tRNA(Ile) + 36 Leu-tRNA(Leu) + 2 Lys-tRNA(Lys) + 14 Met-tRNA(Met) + 16 Phe-tRNA(Phe) + 9 Pro-tRNA(Pro) + 16 Ser-tRNA(Ser) + 20 Thr-tRNA(Thr) + 9 Trp-tRNA(Trp) + 15 Tyr-tRNA(Tyr) + 25 Val-tRNA(Val) => 1082 H+ + 1082 phosphate + 541 ADP + 541 GDP + 22 tRNA(Ala) + 7 tRNA(Arg) + 9 tRNA(Asn) + 5 tRNA(Asp) + 2 tRNA(Cys) + 4 tRNA(Gln) + 7 tRNA(Glu) + 19 tRNA(Gly) + 15 tRNA(His) + 18 tRNA(Ile) + 36 tRNA(Leu) + 2 tRNA(Lys) + 14 tRNA(Met) + 16 tRNA(Phe) + 9 tRNA(Pro) + 16 tRNA(Ser) + 20 tRNA(Thr) + 9 tRNA(Trp) + 15 tRNA(Tyr) + 25 tRNA(Val) + Q0275_peptide  (cytoplasm)

306. glycyl-tRNA synthetase
   ATP + L-glycine + tRNA(Gly) => AMP + diphosphate + Gly-tRNA(Gly)  (cytoplasm)
   Genes: GRS1 [YBR121C]

307. r_YAL012W_peptide_translation
   1582 H2O + 791 ATP + 791 GTP + 41 Ala-tRNA(Ala) + 13 Arg-tRNA(Arg) + 22 Asn-tRNA(Asn) + 21 Asp-tRNA(Asp) + 15 Gln-tRNA(Gln) + 21 Glu-tRNA(Glu) + 28 Gly-tRNA(Gly) + 14 His-tRNA(His) + 24 Ile-tRNA(Ile) + 40 Leu-tRNA(Leu) + 22 Lys-tRNA(Lys) + 4 Met-tRNA(Met) + 14 Phe-tRNA(Phe) + 17 Pro-tRNA(Pro) + 29 Ser-tRNA(Ser) + 28 Thr-tRNA(Thr) + 2 Trp-tRNA(Trp) + 10 Tyr-tRNA(Tyr) + 30 Val-tRNA(Val) => 1582 H+ + 1582 phosphate + 791 ADP + 791 GDP + 41 tRNA(Ala) + 13 tRNA(Arg) + 22 tRNA(Asn) + 21 tRNA(Asp) + 15 tRNA(Gln) + 21 tRNA(Glu) + 28 tRNA(Gly) + 14 tRNA(His) + 24 tRNA(Ile) + 40 tRNA(Leu) + 22 tRNA(Lys) + 4 tRNA(Met) + 14 tRNA(Phe) + 17 tRNA(Pro) + 29 tRNA(Ser) + 28 tRNA(Thr) + 2 tRNA(Trp) + 10 tRNA(Tyr) + 30 tRNA(Val) + YAL012W_peptide  (cytoplasm)

308. YAL012W folding into c
   YAL012W_peptide => YAL012W_folding  (cytoplasm)

309. r_0310_complex_formation
   4 YAL012W_folding => r_0310_complex  (cytoplasm)

310. r_0815_3_fwd_complex_formation
   4 YAL012W_folding => r_0815_3_fwd_complex  (cytoplasm)

311. r_0815_3_rvs_complex_formation
   4 YAL012W_folding => r_0815_3_rvs_complex  (cytoplasm)

312. YAL012W Misfolding
   YAL012W_folding => YAL012W_misfolding  (cytoplasm)

313. YAL012W Misfolding
   YAL012W_misfolding => YAL012W_subunit  (cytoplasm)

314. r_YAL012W_subunit_degradation
   512 H2O + 512 ATP + YAL012W_subunit => 512 H+ + 512 phosphate + 21 L-glutamate + 4 L-methionine + 41 L-alanine + 15 L-glutamine + 512 ADP + 21 L-aspartate + 28 L-glycine + 13 L-arginine + 22 L-asparagine + 29 L-serine + 14 L-histidine + 24 L-isoleucine + 17 L-proline + 28 L-threonine + 2 L-tryptophan + 10 L-tyrosine + 40 L-leucine + 22 L-lysine + 14 L-phenylalanine + 30 L-valine  (cytoplasm)

315. 8-amino-7-oxononanoate synthase
   L-alanine + pimeloyl-CoA => 4 H+ + coenzyme A + carbon dioxide + 8-amino-7-oxononanoate  (cytoplasm)

316. g-glutamyltransferase
   L-alanine + glutathione => L-cysteinylglycine + L-gamma-glutamyl-L-alanine  (cytoplasm)
   Genes: ECM38 [YLR299W]

317. L-cysteinylglycine dipeptidase
   H2O + L-cysteinylglycine => L-glycine + L-cysteine  (cytoplasm)
   Genes: DUG1 [YFR044C]

318. gamma-glutamylcysteine synthetase
   L-glutamate + ATP + L-cysteine => H+ + phosphate + ADP + L-gamma-glutamyl-L-cysteine  (cytoplasm)
   Genes: GSH1 [YJL101C]

319. O-succinylhomoserine lyase (L-cysteine)
   L-cysteine + O-succinyl-L-homoserine => H+ + L-cystathionine + succinate  (cytoplasm)
   Genes: HSU1 [YLL058W]

320. cystathionine g-lyase
   H2O + L-cystathionine => ammonium + 2-oxobutanoate + L-cysteine  (cytoplasm)
   Genes: CYS3 [YAL012W]

321. O-Succinyl-L-homoserine succinate-lyase (deaminating; 2-oxobutanoate-forming)
   H+ + ammonium + 2-oxobutanoate + succinate => H2O + O-succinyl-L-homoserine  (cytoplasm)
   Genes: HSU1 [YLL058W]

322. O-succinylhomoserine lyase (L-cysteine)
   L-cysteine + O-succinyl-L-homoserine => H+ + L-cystathionine + succinate  (cytoplasm)
   Genes: YML082W

323. O-succinylhomoserine lyase (L-cysteine)
   H+ + L-cystathionine + succinate => L-cysteine + O-succinyl-L-homoserine  (cytoplasm)
   Genes: YML082W

324. O-succinylhomoserine lyase (L-cysteine)
   L-cysteine + O-succinyl-L-homoserine => H+ + L-cystathionine + succinate  (cytoplasm)
   Genes: CYS3 [YAL012W]

325. O-succinylhomoserine lyase (L-cysteine)
   H+ + L-cystathionine + succinate => L-cysteine + O-succinyl-L-homoserine  (cytoplasm)
   Genes: CYS3 [YAL012W]

326. thiazole phosphate synthesis (ribose 5-phosphate)
   H+ + L-glycine + L-cysteine + O-acetyl-L-homoserine + ribose-5-phosphate => pyruvate + 3 H2O + ammonium + carbon dioxide + gamma-aminobutyrate + acetate + 4-methyl-5-(2-phosphonooxyethyl)thiazole  (cytoplasm)

327. thiamine-phosphate diphosphorylase
   H+ + 4-methyl-5-(2-phosphonooxyethyl)thiazole + 4-amino-2-methyl-5-diphosphomethylpyrimidine => diphosphate + TMP  (cytoplasm)
   Genes: THI6 [YPL214C]

328. thiamin phosphatase
   H2O + TMP => phosphate + thiamine  (cytoplasm)
   Genes: DIA3 [YDL024C]

329. thiamine diphosphokinase
   ATP + thiamine => H+ + AMP + TDP  (cytoplasm)
   Genes: THI80 [YOR143C]

330. thiamine-diphosphate kinase
   ATP + TDP => ADP + thiamine(1+) triphosphate(4-)  (cytoplasm)
   Genes: THI80 [YOR143C]

331. cofactor pseudoreaction
   0.00265 NAD + 0.00015 NADH + 0.00057 NADP(+) + 0.0027 NADPH + 0.00019 coenzyme A + 6.34e-05 THF + 1e-05 FAD + 0.00099 riboflavin + 1.2e-06 TDP + 1e-06 heme a => cofactor  (cytoplasm)

332. thiaminase
   H2O + thiamine => H+ + 5-(2-hydroxyethyl)-4-methylthiazole + 4-amino-5-hydroxymethyl-2-methylpyrimidine  (cytoplasm)

333. hydroxymethylpyrimidine kinase (ATP)
   ATP + 4-amino-5-hydroxymethyl-2-methylpyrimidine => H+ + ADP + 4-amino-2-methyl-5-phosphomethylpyrimidine  (cytoplasm)
   Genes: THI20 [YOL055C]

334. phosphomethylpyrimidine kinase
   ATP + 4-amino-2-methyl-5-phosphomethylpyrimidine => ADP + 4-amino-2-methyl-5-diphosphomethylpyrimidine  (cytoplasm)
   Genes: THI20 [YOL055C]

335. phosphomethylpyrimidine kinase
   ATP + 4-amino-2-methyl-5-phosphomethylpyrimidine => ADP + 4-amino-2-methyl-5-diphosphomethylpyrimidine  (cytoplasm)
   Genes: THI21 [YPL258C]

336. phosphomethylpyrimidine kinase
   ATP + 4-amino-2-methyl-5-phosphomethylpyrimidine => ADP + 4-amino-2-methyl-5-diphosphomethylpyrimidine  (cytoplasm)
   Genes: THI22 [YPR121W]

337. hydroxymethylpyrimidine kinase (ATP)
   ATP + 4-amino-5-hydroxymethyl-2-methylpyrimidine => H+ + ADP + 4-amino-2-methyl-5-phosphomethylpyrimidine  (cytoplasm)
   Genes: THI21 [YPL258C]

338. hydroxymethylpyrimidine kinase (ATP)
   ATP + 4-amino-5-hydroxymethyl-2-methylpyrimidine => H+ + ADP + 4-amino-2-methyl-5-phosphomethylpyrimidine  (cytoplasm)
   Genes: THI22 [YPR121W]

339. hydroxyethylthiazole kinase
   ATP + 5-(2-hydroxyethyl)-4-methylthiazole => H+ + ADP + 4-methyl-5-(2-phosphonooxyethyl)thiazole  (cytoplasm)
   Genes: THI6 [YPL214C]

340. thiamine-phosphate kinase
   ATP + TMP => ADP + TDP  (cytoplasm)

341. pyruvate carboxylase
   pyruvate + ATP + bicarbonate => H+ + phosphate + ADP + oxaloacetate  (cytoplasm)
   Genes: PYC2 [YBR218C]

342. malate dehydrogenase, cytoplasmic
   H+ + NADH + oxaloacetate => NAD + (S)-malate  (cytoplasm)
   Genes: MDH2 [YOL126C]

343. malate dehydrogenase, cytoplasmic
   NAD + (S)-malate => H+ + NADH + oxaloacetate  (cytoplasm)
   Genes: MDH2 [YOL126C]

344. phosphoenolpyruvate carboxykinase
   ATP + oxaloacetate => carbon dioxide + phosphoenolpyruvate + ADP  (cytoplasm)
   Genes: PCK1 [YKR097W]

345. 3-deoxy-D-arabino-heptulosonate 7-phosphate synthetase
   H2O + D-erythrose 4-phosphate + phosphoenolpyruvate => phosphate + 7-phospho-2-dehydro-3-deoxy-D-arabino-heptonic acid  (cytoplasm)
   Genes: ARO3 [YDR035W]

346. 3-phosphoshikimate 1-carboxyvinyltransferase
   phosphoenolpyruvate + 3-phosphoshikimic acid => phosphate + 5-O-(1-carboxyvinyl)-3-phosphoshikimic acid  (cytoplasm)
   Genes: ARO1 [YDR127W]

347. chorismate synthase
   5-O-(1-carboxyvinyl)-3-phosphoshikimic acid => phosphate + chorismate  (cytoplasm)
   Genes: ARO2 [YGL148W]

348. 4-amino-4-deoxychorismate synthase
   chorismate + L-glutamine => L-glutamate + 4-amino-4-deoxychorismate  (cytoplasm)
   Genes: ABZ1 [YNR033W]

349. 4-aminobenzoate synthase
   4-amino-4-deoxychorismate => pyruvate + H+ + 4-aminobenzoate  (cytoplasm)
   Genes: ABZ2 [YMR289W]

350. pyruvate carboxylase
   pyruvate + ATP + bicarbonate => H+ + phosphate + ADP + oxaloacetate  (cytoplasm)
   Genes: PYC1 [YGL062W]

351. oxaloacetate carboxy-lyase (pyruvate-forming)
   H+ + oxaloacetate => pyruvate + carbon dioxide  (cytoplasm)
   Genes: YER010C

352. pyruvate decarboxylase
   pyruvate + H+ => carbon dioxide + acetaldehyde  (cytoplasm)
   Genes: PDC6 [YGR087C]

353. alcohol dehydrogenase, (acetaldehyde to ethanol)
   H+ + NADH + acetaldehyde => NAD + ethanol  (cytoplasm)
   Genes: ADH1 [YOL086C]

354. alcohol dehydrogenase (ethanol to acetaldehyde)
   NAD + ethanol => H+ + NADH + acetaldehyde  (cytoplasm)
   Genes: ADH2 [YMR303C]

355. acetaldehyde dehydrogenase
   NAD + H2O + acetaldehyde => H+ + NADH + acetate  (cytoplasm)
   Genes: HFD1 [YMR110C]

356. acetaldehyde dehydrogenase
   NAD + H2O + acetaldehyde => H+ + NADH + acetate  (cytoplasm)
   Genes: ALD2 [YMR170C]

357. acetaldehyde dehydrogenase
   NAD + H2O + acetaldehyde => H+ + NADH + acetate  (cytoplasm)
   Genes: ALD5 [YER073W]

358. acetaldehyde dehydrogenase
   NAD + H2O + acetaldehyde => H+ + NADH + acetate  (cytoplasm)
   Genes: ALD4 [YOR374W]

359. ethylnitronate:oxygen 2-oxidoreductase (nitrite-forming)
   2 H+ + H2O + acetaldehyde + FMN + Nitrite => oxygen + FMNH2 + Ethylnitronate  (cytoplasm)
   Genes: YJR149W

360. FMNH2-dependent alkanesulfonate monooxygenase
   oxygen + FMNH2 + 2-hydroxyethane-1-sulfonate => H+ + H2O + FMN + sulphite + glycolaldehyde  (cytoplasm)

361. fumarate reductase (FMN)
   FMN + succinate => fumarate + FMNH2  (cytoplasm)
   Genes: FRD1 [YEL047C]

362. riboflavin-5-phosphate phosphohydrolase
   H2O + FMN => phosphate + riboflavin  (cytoplasm)
   Genes: DIA3 [YDL024C]

363. riboflavin-5-phosphate phosphohydrolase
   phosphate + riboflavin => H2O + FMN  (cytoplasm)
   Genes: DIA3 [YDL024C] Closed in the default model.

364. sulfite reductase (NADPH2)
   5 H+ + 3 NADPH + sulphite => 3 H2O + 3 NADP(+) + hydrogen sulfide  (cytoplasm)
   Genes: MET10 [YFR030W] and MET5 [YJR137C]

365. Hydrogen sulfide oxidation
   2 oxygen + hydrogen sulfide => H+ + sulphate  (cytoplasm)

366. sulfate adenylyltransferase
   H+ + ATP + sulphate => diphosphate + 5'-adenylyl sulfate  (cytoplasm)
   Genes: MET3 [YJR010W]

367. adenylyl-sulfate kinase
   ATP + 5'-adenylyl sulfate => H+ + ADP + 3'-phospho-5'-adenylyl sulfate  (cytoplasm)
   Genes: MET14 [YKL001C]

368. phosphoadenylyl-sulfate reductase (thioredoxin)
   3'-phospho-5'-adenylyl sulfate + TRX1 => 2 H+ + adenosine 3',5'-bismonophosphate + TRX1 disulphide + sulphite  (cytoplasm)
   Genes: TRX2 [YGR209C] and MET16 [YPR167C]

369. 3',5'-bisphosphate nucleotidase
   H2O + adenosine 3',5'-bismonophosphate => phosphate + AMP  (cytoplasm)
   Genes: MET22 [YOL064C]

370. thioredoxin reductase (NADPH)
   H+ + NADPH + TRX1 disulphide => NADP(+) + TRX1  (cytoplasm)
   Genes: TRR1 [YDR353W]

371. (R)-2,3-Dihydroxy-3-methylbutanoate:NADP+ oxidoreductase (isomerizing)
   NADP(+) + (R)-2,3-dihydroxy-3-methylbutanoate <=> H+ + NADPH + 3-hydroxy-3-methyl-2-oxobutanoate  (cytoplasm)

372. (R)-2,3-dihydroxy-3-methylbutanoate:NADP+ oxidoreductase (isomerizing)
   NADP(+) + (R)-2,3-dihydroxy-3-methylbutanoate <=> H+ + NADPH + (2S)-2-acetolactate  (cytoplasm)

373. phosphoadenylyl-sulfate reductase (thioredoxin)
   3'-phospho-5'-adenylyl sulfate + TRX1 => 2 H+ + adenosine 3',5'-bismonophosphate + TRX1 disulphide + sulphite  (cytoplasm)
   Genes: TRX1 [YLR043C] and MET16 [YPR167C]

374. ribonucleoside-triphosphate reductase (ATP)
   ATP + TRX1 => H2O + dATP + TRX1 disulphide  (cytoplasm)
   Genes: TRX2 [YGR209C]

375. ribonucleoside-triphosphate reductase (CTP)
   CTP + TRX1 => H2O + dCTP + TRX1 disulphide  (cytoplasm)
   Genes: TRX2 [YGR209C]

376. dCTP deaminase
   H+ + H2O + dCTP => ammonium + dUTP  (cytoplasm)
   Genes: DCD1 [YHR144C]

377. dUTP diphosphatase
   H2O + dUTP => H+ + diphosphate + dUMP  (cytoplasm)
   Genes: HAM1 [YJR069C]

378. dCMP deaminase
   ammonium + dUMP => H+ + H2O + dCMP  (cytoplasm)
   Genes: DCD1 [YHR144C]

379. dCMP deaminase
   H+ + H2O + dCMP => ammonium + dUMP  (cytoplasm)
   Genes: DCD1 [YHR144C]

380. thymidylate synthase
   5,10-methylenetetrahydrofolate + dUMP => dihydrofolic acid + dTMP  (cytoplasm)
   Genes: CDC21 [YOR074C]

381. dTMP kinase
   ATP + dTMP => ADP + dTDP  (cytoplasm)
   Genes: CDC8 [YJR057W]

382. nucleoside diphosphate kinase
   ATP + dTDP => ADP + dTTP  (cytoplasm)
   Genes: YNK1 [YKL067W]

383. dTTP diphosphohydrolase
   H2O + dTTP => H+ + diphosphate + dTMP  (cytoplasm)
   Genes: HAM1 [YJR069C]

384. 5'-nucleotidase (dTMP)
   H2O + dTMP => phosphate + thymidine  (cytoplasm)

385. thymidine kinase (ATP:thymidine)
   ATP + thymidine => H+ + ADP + dTMP  (cytoplasm)

386. uridylate kinase (dUMP)
   ATP + dUMP => ADP + dUDP  (cytoplasm)
   Genes: URA6 [YKL024C]

387. nucleoside diphosphate kinase
   ATP + dUDP => ADP + dUTP  (cytoplasm)
   Genes: YNK1 [YKL067W]

388. dUTP diphosphatase
   H2O + dUTP => H+ + diphosphate + dUMP  (cytoplasm)
   Genes: DUT1 [YBR252W]

389. 5'-nucleotidase (dUMP)
   H2O + dUMP => phosphate + 2'-deoxyuridine  (cytoplasm)

390. deoxyuridine kinase (ATP:deoxyuridine)
   ATP + 2'-deoxyuridine => H+ + ADP + dUMP  (cytoplasm)

391. nucleoside diphosphate kinase
   ADP + dUTP => ATP + dUDP  (cytoplasm)
   Genes: YNK1 [YKL067W]

392. 5'-nucleotidase (dCMP)
   H2O + dCMP => phosphate + deoxycytidine  (cytoplasm)

393. deoxycytidine deaminase
   H+ + H2O + deoxycytidine => ammonium + 2'-deoxyuridine  (cytoplasm)
   Genes: CDD1 [YLR245C]

394. cytidylate kinase (dCMP)
   ATP + dCMP <=> ADP + dCDP  (cytoplasm)

395. nucleoside diphosphate kinase
   ATP + dCDP => ADP + dCTP  (cytoplasm)
   Genes: YNK1 [YKL067W]

396. ribonucleoside-triphosphate reductase (GTP)
   GTP + TRX1 => H2O + TRX1 disulphide + dGTP  (cytoplasm)
   Genes: TRX2 [YGR209C]

397. nucleoside-triphosphatase (dGTP)
   H2O + dGTP => H+ + phosphate + dGDP  (cytoplasm)

398. deoxyguanylate kinase (dGMP:ATP)
   ADP + dGDP => ATP + dGMP  (cytoplasm)
   Genes: GUK1 [YDR454C]

399. deoxyguanylate kinase (dGMP:ATP)
   ATP + dGMP => ADP + dGDP  (cytoplasm)
   Genes: GUK1 [YDR454C]

400. nucleoside diphosphate kinase
   ATP + dGDP => ADP + dGTP  (cytoplasm)
   Genes: YNK1 [YKL067W]

401. 2'-Deoxyguanosine 5'-triphosphate diphosphohydrolase
   H2O + dGTP => H+ + diphosphate + dGMP  (cytoplasm)
   Genes: HAM1 [YJR069C]

402. 5'-nucleotidase (dGMP)
   H2O + dGMP => phosphate + 2'-deoxyguanosine  (cytoplasm)

403. nucleoside-diphosphatase (dGDP)
   H2O + dGDP => H+ + phosphate + dGMP  (cytoplasm)

404. ribonucleoside-triphosphate reductase (UTP)
   UTP + TRX1 => H2O + dUTP + TRX1 disulphide  (cytoplasm)
   Genes: TRX2 [YGR209C]

405. ribonucleotide reductase
   ADP + TRX1 => H2O + dADP + TRX1 disulphide  (cytoplasm)
   Genes: RNR1 [YER070W]

406. ribonucleotide reductase
   ADP + TRX1 => H2O + dADP + TRX1 disulphide  (cytoplasm)
   Genes: RNR4 [YGR180C]

407. ribonucleotide reductase
   ADP + TRX1 => H2O + dADP + TRX1 disulphide  (cytoplasm)
   Genes: RNR3 [YIL066C]

408. ribonucleotide reductase
   ADP + TRX1 => H2O + dADP + TRX1 disulphide  (cytoplasm)
   Genes: RNR2 [YJL026W]

409. ribonucleotide reductase
   CDP + TRX1 => H2O + TRX1 disulphide + dCDP  (cytoplasm)
   Genes: RNR1 [YER070W]

410. ribonucleotide reductase
   CDP + TRX1 => H2O + TRX1 disulphide + dCDP  (cytoplasm)
   Genes: RNR4 [YGR180C]

411. ribonucleotide reductase
   CDP + TRX1 => H2O + TRX1 disulphide + dCDP  (cytoplasm)
   Genes: RNR3 [YIL066C]

412. ribonucleotide reductase
   CDP + TRX1 => H2O + TRX1 disulphide + dCDP  (cytoplasm)
   Genes: RNR2 [YJL026W]

413. ribonucleotide reductase
   GDP + TRX1 => H2O + dGDP + TRX1 disulphide  (cytoplasm)
   Genes: RNR1 [YER070W]

414. ribonucleotide reductase
   GDP + TRX1 => H2O + dGDP + TRX1 disulphide  (cytoplasm)
   Genes: RNR4 [YGR180C]

415. ribonucleotide reductase
   GDP + TRX1 => H2O + dGDP + TRX1 disulphide  (cytoplasm)
   Genes: RNR3 [YIL066C]

416. ribonucleotide reductase
   GDP + TRX1 => H2O + dGDP + TRX1 disulphide  (cytoplasm)
   Genes: RNR2 [YJL026W]

417. L-methionine:thioredoxin-disulfide S-oxidoreductase
   TRX1 + L-methionine (S)-S-oxide => H2O + L-methionine + TRX1 disulphide  (cytoplasm)
   Genes: MXR1 [YER042W]

418. L-methionine:oxidized-thioredoxin S-oxidoreductase
   TRX1 + L-Methionine S-oxide => H2O + L-methionine + TRX1 disulphide  (cytoplasm)
   Genes: YKL069W

419. sulfate adenylyltransferase (ADP)
   H+ + ADP + sulphate => phosphate + 5'-adenylyl sulfate  (cytoplasm)
   Genes: APA1 [YCL050C]

420. ion pseudoreaction
   3.04e-05 iron(2+) + 0.02 sulphate + 0.00363 potassium + 0.00397 sodium + 0.00129 chloride + 0.00273 Mn(2+) + 0.000748 Zn(2+) + 0.000217 Ca(2+) + 0.00124254 Mg(2+) + 0.000659 Cu2(+) => ion  (cytoplasm)

421. O4-succinyl-L-homoserine:hydrogen sulfide S-(3-amino-3-carboxypropyl)transferase; O-succinyl-L-homoserine succinate-lyase (adding hydrogen sulfide)
   hydrogen sulfide + O-succinyl-L-homoserine => L-homocysteine + succinate  (cytoplasm)
   Genes: STR2 [YJR130C]

422. O4-succinyl-L-homoserine:hydrogen sulfide S-(3-amino-3-carboxypropyl)transferase; O-succinyl-L-homoserine succinate-lyase (adding hydrogen sulfide)
   L-homocysteine + succinate => hydrogen sulfide + O-succinyl-L-homoserine  (cytoplasm)
   Genes: HSU1 [YLL058W]

423. O4-succinyl-L-homoserine:hydrogen sulfide S-(3-amino-3-carboxypropyl)transferase; O-succinyl-L-homoserine succinate-lyase (adding hydrogen sulfide)
   hydrogen sulfide + O-succinyl-L-homoserine => L-homocysteine + succinate  (cytoplasm)
   Genes: HSU1 [YLL058W]

424. O4-succinyl-L-homoserine:hydrogen sulfide S-(3-amino-3-carboxypropyl)transferase; O-succinyl-L-homoserine succinate-lyase (adding hydrogen sulfide)
   L-homocysteine + succinate => hydrogen sulfide + O-succinyl-L-homoserine  (cytoplasm)
   Genes: YML082W

425. O4-succinyl-L-homoserine:hydrogen sulfide S-(3-amino-3-carboxypropyl)transferase; O-succinyl-L-homoserine succinate-lyase (adding hydrogen sulfide)
   hydrogen sulfide + O-succinyl-L-homoserine => L-homocysteine + succinate  (cytoplasm)
   Genes: YML082W

426. O-Succinyl-L-homoserine succinate-lyase (deaminating; 2-oxobutanoate-forming)
   H+ + ammonium + 2-oxobutanoate + succinate => H2O + O-succinyl-L-homoserine  (cytoplasm)
   Genes: YML082W

427. O-Succinyl-L-homoserine succinate-lyase (deaminating; 2-oxobutanoate-forming)
   H2O + O-succinyl-L-homoserine => H+ + ammonium + 2-oxobutanoate + succinate  (cytoplasm)
   Genes: HSU1 [YLL058W]

428. 2-aminobutanoate:2-oxoglutarate aminotransferase
   L-glutamate + 2-oxobutanoate <=> 2-oxoglutarate + 2-aminobutanoate  (cytoplasm)

429. L-erythro-4-hydroxyglutamate:2-oxoglutarate aminotransferase
   2-oxoglutarate + erythro-4-hydroxy-L-glutamic acid => L-glutamate + 4-hydroxy-2-oxoglutarate  (cytoplasm)
   Genes: AAT2 [YLR027C]

430. glutamate 5-kinase
   L-glutamate + ATP => ADP + L-gamma-glutamyl phosphate  (cytoplasm)
   Genes: PRO1 [YDR300C]

431. glutamate-5-semialdehyde dehydrogenase
   H+ + NADPH + L-gamma-glutamyl phosphate => phosphate + NADP(+) + L-glutamic 5-semialdehyde  (cytoplasm)
   Genes: PRO2 [YOR323C]

432. L-glutamate 5-semialdehyde dehydratase
   L-glutamic 5-semialdehyde <=> H+ + H2O + 1-pyrroline-5-carboxylate  (cytoplasm)

433. pyrroline-5-carboxylate reductase
   2 H+ + NADPH + 1-pyrroline-5-carboxylate => NADP(+) + L-proline  (cytoplasm)
   Genes: PRO3 [YER023W]

434. prolyl-tRNA synthetase
   ATP + L-proline + tRNA(Pro) => H+ + AMP + diphosphate + Pro-tRNA(Pro)  (cytoplasm)
   Genes: YHR020W

435. r_YAL022C_peptide_translation
   2074 H2O + 1037 ATP + 1037 GTP + 26 Ala-tRNA(Ala) + 18 Arg-tRNA(Arg) + 23 Asn-tRNA(Asn) + 25 Asp-tRNA(Asp) + 4 Cys-tRNA(Cys) + 12 Gln-tRNA(Gln) + 32 Glu-tRNA(Glu) + 29 Gly-tRNA(Gly) + 9 His-tRNA(His) + 44 Ile-tRNA(Ile) + 51 Leu-tRNA(Leu) + 20 Lys-tRNA(Lys) + 20 Met-tRNA(Met) + 40 Phe-tRNA(Phe) + 16 Pro-tRNA(Pro) + 48 Ser-tRNA(Ser) + 36 Thr-tRNA(Thr) + 8 Trp-tRNA(Trp) + 15 Tyr-tRNA(Tyr) + 42 Val-tRNA(Val) => 2074 H+ + 2074 phosphate + 1037 ADP + 1037 GDP + 26 tRNA(Ala) + 18 tRNA(Arg) + 23 tRNA(Asn) + 25 tRNA(Asp) + 4 tRNA(Cys) + 12 tRNA(Gln) + 32 tRNA(Glu) + 29 tRNA(Gly) + 9 tRNA(His) + 44 tRNA(Ile) + 51 tRNA(Leu) + 20 tRNA(Lys) + 20 tRNA(Met) + 40 tRNA(Phe) + 16 tRNA(Pro) + 48 tRNA(Ser) + 36 tRNA(Thr) + 8 tRNA(Trp) + 15 tRNA(Tyr) + 42 tRNA(Val) + YAL022C_peptide  (cytoplasm)

436. YAL022C_Post_translation_PSTA_sec_RAC_complex
   YAL022C_peptide => YAL022C_translocate_1  (cytoplasm)

437. YAL022C_Post_translation_PSTA_sec_Ssa1_Ydj1_Snl1_complex
   H2O + ATP + YAL022C_translocate_1 => H+ + phosphate + ADP + YAL022C_translocate_2  (cytoplasm)

438. YAL022C_Post_translation_PSTA_sec_SEC61SEC63C_complex
   YAL022C_translocate_2 => YAL022C_translocate_3  (cytoplasm)

439. glycyl-tRNA synthetase
   ATP + L-glycine + tRNA(Gly) => AMP + diphosphate + Gly-tRNA(Gly)  (cytoplasm)
   Genes: GRS2 [YPR081C]

440. r_YAL023C_peptide_translation
   3042 H2O + 1521 ATP + 1521 GTP + 45 Ala-tRNA(Ala) + 33 Arg-tRNA(Arg) + 37 Asn-tRNA(Asn) + 36 Asp-tRNA(Asp) + 11 Cys-tRNA(Cys) + 22 Gln-tRNA(Gln) + 30 Glu-tRNA(Glu) + 50 Gly-tRNA(Gly) + 21 His-tRNA(His) + 39 Ile-tRNA(Ile) + 79 Leu-tRNA(Leu) + 34 Lys-tRNA(Lys) + 25 Met-tRNA(Met) + 51 Phe-tRNA(Phe) + 35 Pro-tRNA(Pro) + 67 Ser-tRNA(Ser) + 37 Thr-tRNA(Thr) + 27 Trp-tRNA(Trp) + 34 Tyr-tRNA(Tyr) + 47 Val-tRNA(Val) => 3042 H+ + 3042 phosphate + 1521 ADP + 1521 GDP + 45 tRNA(Ala) + 33 tRNA(Arg) + 37 tRNA(Asn) + 36 tRNA(Asp) + 11 tRNA(Cys) + 22 tRNA(Gln) + 30 tRNA(Glu) + 50 tRNA(Gly) + 21 tRNA(His) + 39 tRNA(Ile) + 79 tRNA(Leu) + 34 tRNA(Lys) + 25 tRNA(Met) + 51 tRNA(Phe) + 35 tRNA(Pro) + 67 tRNA(Ser) + 37 tRNA(Thr) + 27 tRNA(Trp) + 34 tRNA(Tyr) + 47 tRNA(Val) + YAL023C_peptide  (cytoplasm)

441. YAL023C_Post_translation_PSTA_sec_RAC_complex
   YAL023C_peptide => YAL023C_translocate_1  (cytoplasm)

442. YAL023C_Post_translation_PSTA_sec_Ssa1_Ydj1_Snl1_complex
   H2O + ATP + YAL023C_translocate_1 => H+ + phosphate + ADP + YAL023C_translocate_2  (cytoplasm)

443. YAL023C_Post_translation_PSTA_sec_SEC61SEC63C_complex
   YAL023C_translocate_2 => YAL023C_translocate_3  (cytoplasm)

444. histidyl-tRNA synthetase
   ATP + L-histidine + tRNA(His) => AMP + diphosphate + His-tRNA(His)  (cytoplasm)
   Genes: HTS1 [YPR033C]

445. r_YAL026C_peptide_translation
   5426 H2O + 2713 ATP + 2713 GTP + 87 Ala-tRNA(Ala) + 58 Arg-tRNA(Arg) + 82 Asn-tRNA(Asn) + 85 Asp-tRNA(Asp) + 13 Cys-tRNA(Cys) + 47 Gln-tRNA(Gln) + 89 Glu-tRNA(Glu) + 76 Gly-tRNA(Gly) + 27 His-tRNA(His) + 109 Ile-tRNA(Ile) + 126 Leu-tRNA(Leu) + 78 Lys-tRNA(Lys) + 29 Met-tRNA(Met) + 79 Phe-tRNA(Phe) + 45 Pro-tRNA(Pro) + 97 Ser-tRNA(Ser) + 84 Thr-tRNA(Thr) + 18 Trp-tRNA(Trp) + 52 Tyr-tRNA(Tyr) + 75 Val-tRNA(Val) => 5426 H+ + 5426 phosphate + 2713 ADP + 2713 GDP + 87 tRNA(Ala) + 58 tRNA(Arg) + 82 tRNA(Asn) + 85 tRNA(Asp) + 13 tRNA(Cys) + 47 tRNA(Gln) + 89 tRNA(Glu) + 76 tRNA(Gly) + 27 tRNA(His) + 109 tRNA(Ile) + 126 tRNA(Leu) + 78 tRNA(Lys) + 29 tRNA(Met) + 79 tRNA(Phe) + 45 tRNA(Pro) + 97 tRNA(Ser) + 84 tRNA(Thr) + 18 tRNA(Trp) + 52 tRNA(Tyr) + 75 tRNA(Val) + YAL026C_peptide  (cytoplasm)

446. YAL026C_Post_translation_PSTA_sec_RAC_complex
   YAL026C_peptide => YAL026C_translocate_1  (cytoplasm)

447. YAL026C_Post_translation_PSTA_sec_Ssa1_Ydj1_Snl1_complex
   H2O + ATP + YAL026C_translocate_1 => H+ + phosphate + ADP + YAL026C_translocate_2  (cytoplasm)

448. YAL026C_Post_translation_PSTA_sec_SEC61SEC63C_complex
   YAL026C_translocate_2 => YAL026C_translocate_3  (cytoplasm)

449. isoleucyl-tRNA synthetase
   ATP + L-isoleucine + tRNA(Ile) => AMP + diphosphate + Ile-tRNA(Ile)  (cytoplasm)
   Genes: ILS1 [YBL076C]

450. r_YAL035W_peptide_translation
   4014 H2O + 2007 ATP + 2007 GTP + 84 Ala-tRNA(Ala) + 44 Arg-tRNA(Arg) + 33 Asn-tRNA(Asn) + 61 Asp-tRNA(Asp) + 7 Cys-tRNA(Cys) + 50 Gln-tRNA(Gln) + 123 Glu-tRNA(Glu) + 54 Gly-tRNA(Gly) + 12 His-tRNA(His) + 48 Ile-tRNA(Ile) + 92 Leu-tRNA(Leu) + 122 Lys-tRNA(Lys) + 18 Met-tRNA(Met) + 20 Phe-tRNA(Phe) + 36 Pro-tRNA(Pro) + 63 Ser-tRNA(Ser) + 47 Thr-tRNA(Thr) + 6 Trp-tRNA(Trp) + 18 Tyr-tRNA(Tyr) + 65 Val-tRNA(Val) => 4014 H+ + 4014 phosphate + 2007 ADP + 2007 GDP + 84 tRNA(Ala) + 44 tRNA(Arg) + 33 tRNA(Asn) + 61 tRNA(Asp) + 7 tRNA(Cys) + 50 tRNA(Gln) + 123 tRNA(Glu) + 54 tRNA(Gly) + 12 tRNA(His) + 48 tRNA(Ile) + 92 tRNA(Leu) + 122 tRNA(Lys) + 18 tRNA(Met) + 20 tRNA(Phe) + 36 tRNA(Pro) + 63 tRNA(Ser) + 47 tRNA(Thr) + 6 tRNA(Trp) + 18 tRNA(Tyr) + 65 tRNA(Val) + YAL035W_peptide  (cytoplasm)

451. YAL035W folding into c
   YAL035W_peptide => YAL035W_folding  (cytoplasm)

452. r_0804_1_complex_formation
   YAL035W_folding => r_0804_1_complex  (cytoplasm)

453. YAL035W Misfolding
   YAL035W_folding => YAL035W_misfolding  (cytoplasm)

454. YAL035W Misfolding
   YAL035W_misfolding => YAL035W_subunit  (cytoplasm)

455. r_YAL035W_subunit_degradation
   1302 H2O + 1302 ATP + YAL035W_subunit => 1302 H+ + 1302 phosphate + 123 L-glutamate + 18 L-methionine + 84 L-alanine + 50 L-glutamine + 1302 ADP + 61 L-aspartate + 54 L-glycine + 44 L-arginine + 33 L-asparagine + 63 L-serine + 7 L-cysteine + 12 L-histidine + 48 L-isoleucine + 36 L-proline + 47 L-threonine + 6 L-tryptophan + 18 L-tyrosine + 92 L-leucine + 122 L-lysine + 20 L-phenylalanine + 65 L-valine  (cytoplasm)

456. kynurenine aminotransferase
   L-alanine + kynurenic acid => pyruvate + L-kynurenine  (cytoplasm)
   Genes: BNA3 [YJL060W]

457. kynureninase
   H2O + L-kynurenine => H+ + L-alanine + anthranilate  (cytoplasm)
   Genes: BNA5 [YLR231C]

458. phenylalanine transaminase
   L-alanine + keto-phenylpyruvate => pyruvate + L-phenylalanine  (cytoplasm)
   Genes: ARO9 [YHR137W]

459. phenylalanine transaminase
   2-oxoglutarate + L-phenylalanine => L-glutamate + keto-phenylpyruvate  (cytoplasm)
   Genes: ARO8 [YGL202W]

460. phenylalanine transaminase
   L-glutamate + keto-phenylpyruvate => 2-oxoglutarate + L-phenylalanine  (cytoplasm)
   Genes: ARO8 [YGL202W]

461. leucine transaminase
   2-oxoglutarate + L-leucine => L-glutamate + 4-methyl-2-oxopentanoate  (cytoplasm)
   Genes: BAT2 [YJR148W]